Tyrosine, Tryptophan, and Phenylalanine Metabolism in Escherichia coli str. K-12 substr. MG1655
Subsystem of m9-EX_glyc_e:5.0-deletion_Ar1_Ar2Context_Model (extrevaro/e-merlin), a genome-scale metabolic model of Escherichia coli str. K-12 substr. MG1655. It holds 19 reactions and 23 genes.
The model file names no subsystems; reactions are grouped by the subsystem or pathway that their identifiers have in BiGG, VMH, KEGG or MetaCyc, so a group may be only a fragment of its pathway.

1. 3-deoxy-D-arabino-heptulosonate 7-phosphate synthetase, EC 2.5.1.54
   D-Erythrose 4-phosphate + H2O + Phosphoenolpyruvate → 2-Dehydro-3-deoxy-D-arabino-heptonate 7-phosphate + Phosphate  (cytosol)
   Genes: aroG or aroH or aroF

2. 3-dehydroquinate synthase, EC 4.2.3.4
   2-Dehydro-3-deoxy-D-arabino-heptonate 7-phosphate → 3-Dehydroquinate + Phosphate  (cytosol)
   Genes: aroB

3. 3-dehydroquinate dehydratase, irreversible, EC 4.2.1.10
   3-Dehydroquinate → 3-Dehydroshikimate + H2O  (cytosol)
   Genes: aroD

4. Shikimate dehydrogenase, EC 1.1.1.25, 1.1.1.282
   3-Dehydroshikimate + H+ + NADPH ⇌ NADP+ + Shikimate  (cytosol)
   Genes: ydiB or aroE

5. Shikimate kinase, EC 2.7.1.71
   ATP C10H12N5O13P3 + Shikimate → ADP C10H12N5O10P2 + H+ + Shikimate 5-phosphate  (cytosol)
   Genes: aroL or aroK

6. 3-phosphoshikimate 1-carboxyvinyltransferase, EC 2.5.1.19
   Phosphoenolpyruvate + Shikimate 5-phosphate ⇌ 5-O-(1-Carboxyvinyl)-3-phosphoshikimate + Phosphate  (cytosol)
   Genes: aroA

7. Chorismate synthase, EC 4.2.3.5
   5-O-(1-Carboxyvinyl)-3-phosphoshikimate → Chorismate + Phosphate  (cytosol)
   Genes: aroC

8. Anthranilate synthase, EC 4.1.3.27
   Chorismate + L-Glutamine → Anthranilate + L-Glutamate + H+ + Pyruvate  (cytosol)
   Genes: trpD and trpE

9. Acetyl-CoA:anthranilate acetyltransferase
   Acetyl-CoA + Anthranilate → N-Acetylanthranilate + CoA  (cytosol)
   Genes: nhoA

10. Anthranilate phosphoribosyltransferase, EC 2.4.2.18
   Anthranilate + 5-Phospho-alpha-D-ribose 1-diphosphate → Diphosphate + N-(5-Phospho-D-ribosyl)anthranilate  (cytosol)
   Genes: trpD

11. Phosphoribosylanthranilate isomerase (irreversible), EC 5.3.1.24
   N-(5-Phospho-D-ribosyl)anthranilate → 1-(2-Carboxyphenylamino)-1-deoxy-D-ribulose 5-phosphate  (cytosol)
   Genes: trpC

12. Indole-3-glycerol-phosphate synthase, EC 4.1.1.48
   1-(2-Carboxyphenylamino)-1-deoxy-D-ribulose 5-phosphate + H+ → C'-(3-Indolyl)-glycerol 3-phosphate + CO2 + H2O  (cytosol)
   Genes: trpC

13. Tryptophan synthase (indoleglycerol phosphate), EC 4.1.2.8, 4.2.1.20
   C'-(3-Indolyl)-glycerol 3-phosphate → Glyceraldehyde 3-phosphate + Indole  (cytosol)
   Genes: trpA and trpB

14. Tryptophanase (L-tryptophan), EC 4.1.99.1
   H2O + L-Tryptophan ⇌ Ammonium + Indole + Pyruvate  (cytosol)
   Genes: tnaA

15. Phenylalanine transaminase, EC 2.6.1.1, 2.6.1.5, 2.6.1.57
   2-Oxoglutarate + L-Phenylalanine ⇌ L-Glutamate + Phenylpyruvate  (cytosol)
   Genes: aspC or ilvE or tyrB

16. Tyrosine transaminase, EC 2.6.1.1, 2.6.1.5, 2.6.1.57
   2-Oxoglutarate + L-Tyrosine ⇌ 3-(4-Hydroxyphenyl)pyruvate + L-Glutamate  (cytosol)
   Genes: aspC or tyrB

17. Chorismate mutase, EC 5.4.99.5
   Chorismate → Prephenate  (cytosol)
   Genes: pheA or tyrA

18. Prephenate dehydrogenase, EC 1.3.1.12
   NAD+ + Prephenate → 3-(4-Hydroxyphenyl)pyruvate + CO2 + NADH  (cytosol)
   Genes: tyrA

19. Prephenate dehydratase, EC 4.2.1.51, 4.2.1.91
   H+ + Prephenate → CO2 + H2O + Phenylpyruvate  (cytosol)
   Genes: pheA